One subsystem of kegg_model (ArnaudBelcour/kegg2bipartitegraph), a genome-scale metabolic model of an organism or community that the file does not name: 3 reactions and 3 genes.

- Acetyl-CoA + 3 Malonyl-CoA + NADPH + H+ -> 6-Methylsalicylate + 4 CoA + 3 CO2 + NADP+ + H2O in the cytosol. acyl-CoA:malonyl-CoA C-acyltransferase (decarboxylating, oxoacyl-reducing, thioester-hydrolysing and cyclizing), encoded by K15320.
- ATP + 6-Methylsalicylate + CoA -> AMP + Diphosphate + 6-Methylsalicylyl-CoA in the cytosol. 6-methylsalicylate:CoA ligase (AMP-forming), encoded by K21191.
- S-Adenosyl-L-methionine + 6-Methylsalicylyl-CoA -> S-Adenosyl-L-homocysteine + 3,6-Dimethylsalicylyl-CoA in the cytosol. S-adenosyl-L-methionine:6-methylsalicylyl-CoA 3-C-methyltransferase, encoded by K21192.

Subsystem: 3,6-Dimethylsalicylyl-CoA biosynthesis, malonyl-CoA => 6-methylsalicylate => 3,6-dimethylsalicylyl-CoA